Lysine Biosynthesis DAP Pathway in Yersinia pestis Pestoides F
Subsystem of Yersinia_pestis_Pestoides_F_SEED_model (yw595/SEED), a genome-scale metabolic model of Yersinia pestis Pestoides F. It holds 6 reactions and 6 genes.

reaction | equation | compartment | EC | gene rule | PMID
L-Aspartate-4-semialdehyde hydro-lyase (adding pyruvate and | Pyruvate + L-Aspartate4-semialdehyde -> 2 H2O + H+ + Dihydrodipicolinate | cytosol | 4.2.1.52 | peg.2193 | -
2,3,4,5-Tetrahydrodipicolinate:NADP+ oxidoreductase | NADP + tetrahydrodipicolinate <-> NADPH + H+ + Dihydrodipicolinate | cytosol | 1.3.1.26 | peg.3105 | -
N-Succinyl-LL-2,6-diaminoheptanedioate amidohydrolase | H2O + N-Succinyl-L-2,6-diaminopimelate <-> Succinate + LL-2,6-Diaminopimelate | cytosol | 3.5.1.18 | peg.2186 | -
LL-2,6-Diaminoheptanedioate 2-epimerase | LL-2,6-Diaminopimelate <-> meso-2,6-Diaminopimelate | cytosol | 5.1.1.7 | peg.3400 | -
meso-2,6-Diaminoheptanedioate carboxy-lyase | H+ + meso-2,6-Diaminopimelate -> CO2 + L-Lysine | cytosol | 4.1.1.20 | peg.1772 | -
Succinyl-CoA:2,3,4,5-tetrahydropyridine-2,6-dicarboxylate | H2O + Succinyl-CoA + tetrahydrodipicolinate <-> CoA + N-Succinyl-L-2-amino-6-oxopimelate | cytosol | 2.3.1.117 | peg.1736 | -